One subsystem of GCA_030296915.1 (dienerlab/2026_strain_course), a genome-scale metabolic model of an organism or community that the file does not name: 43 reactions and 3 genes.

reaction | equation | compartment | EC | gene rule | PMID
2,5-dioxopentanoate:NADP+ 5-oxidoreductase | H2O + NADP + 2,5-Dioxopentanoate <-> 2 H+ + NADPH + 2-Oxoglutarate | cytosol | 1.2.1.3 | AP028031_1_1358 | -
Acetaldehyde:NAD+ oxidoreductase | H2O + NAD + Acetaldehyde -> 2 H+ + NADH + Acetate | cytosol | 1.2.1.3 | AP028031_1_1358 | -
3-aminopropanal:NAD+ oxidoreductase | 2 H+ + NADH + beta-Alanine <-> H2O + NAD + 3-Aminopropanal | cytosol | 1.2.1.3 | AP028031_1_1358 | -
D-Glyceraldehyde:NAD+ oxidoreductase | H2O + NAD + D-Glyceraldehyde -> 2 H+ + NADH + Glycerate | cytosol | 1.2.1.3 | AP028031_1_1358 | -
4-Aminobutyraldehyde:NAD+ oxidoreductase | H2O + NADP + 4-Aminobutanal -> 2 H+ + NADPH + GABA | cytosol | 1.2.1.3 | AP028031_1_1358 | -
Tryptamine:oxygen oxidoreductase(deaminating)(flavin-containing) | H2O + O2 + Tryptamine -> H2O2 + NH3 + Indoleacetaldehyde | cytosol | 1.4.3.4 | AP028031_1_535 or AP028031_1_545 | -
Indole-3-acetaldehyde:NAD+ oxidoreductase | H2O + NAD + Indoleacetaldehyde <-> 2 H+ + NADH + Indoleacetate | cytosol | 1.2.1.3 | AP028031_1_1358 | -
Tyramine:oxygen oxidoreductase(deaminating)(flavin-containing) | H2O + O2 + Tyramine -> H2O2 + NH3 + 4-Hydroxyphenylacetaldehyde | cytosol | 1.4.3.4 | AP028031_1_535 or AP028031_1_545 | -
Aminoacetone:oxygen oxidoreductase(deaminating)(flavin-containing) | H2O + O2 + Aminoacetone -> H2O2 + NH3 + 2-Oxopropanal | cytosol | 1.4.3.4 | AP028031_1_535 or AP028031_1_545 | -
ALDEHYDE DEHYDROGENASE | H2O + NAD + 2-Oxopropanal -> 2 H+ + Pyruvate + NADH | cytosol | 1.2.1.3 | AP028031_1_1358 | -
4-[(1R)-2-Amino-1-hydroxyethyl]-1,2-benzenediol:oxygen oxidoreductase(deaminating)(flavin-containing) | H2O + O2 + Arterenol -> H2O2 + NH3 + 3,4-Dihydroxymandelaldehyde | cytosol | 1.4.3.4 | AP028031_1_535 or AP028031_1_545 | -
3,4-Dihydroxymandelaldehyde:NAD+ oxidoreductase | H2O + NAD + 3,4-Dihydroxymandelaldehyde <-> 2 H+ + NADH + Dihydroxymandelic acid | cytosol | 1.2.1.3 | AP028031_1_1358 | -
4-aminobutanal:NAD+ 1-oxidoreductase | H2O + NAD + 4-Aminobutanal -> 2 H+ + NADH + GABA | cytosol | 1.2.1.3 | AP028031_1_1358 | -
Phenethylamine:oxygen oxidoreductase (deaminating) | H2O + O2 + Phenethylamine -> H2O2 + NH3 + alpha-Tolualdehyde | cytosol | 1.4.3.4 | AP028031_1_535 or AP028031_1_545 | -
5-Hydroxytryptamine:oxygen oxidoreductase(deaminating)(flavin-containing) | H2O + O2 + Serotonin -> H2O2 + NH3 + 5-Hydroxyindoleacetaldehyde | cytosol | 1.4.3.4 | AP028031_1_535 or AP028031_1_545 | -
5-Hydroxyindoleacetaldehyde:NAD+ oxidoreductase | H2O + NAD + 5-Hydroxyindoleacetaldehyde <-> 2 H+ + NADH + 5-Hydroxyindoleacetate | cytosol | 1.2.1.3 | AP028031_1_1358 | -
4-[(1R)-1-Hydroxy-2-(methylamino)ethyl]-1,2-benzenediol:oxygen oxidoreductase(deaminating)(flavin-containing) | H2O + O2 + L-Adrenaline -> H2O2 + Methanamine + 3,4-Dihydroxymandelaldehyde | cytosol | 1.4.3.4 | AP028031_1_535 or AP028031_1_545 | -
2-Propyn-1-al:NAD+ oxidoreductase | H2O + NAD + 2-Propyn-1-al <-> 2 H+ + NADH + Propynoate | cytosol | 1.2.1.3 | AP028031_1_1358 | -
D-Glucuronolactone:NAD+ oxidoreductase | 2 H2O + NAD + Glucurone -> 3 H+ + NADH + D-Glucarate | cytosol | 1.2.1.3 | AP028031_1_1358 | -
4-Trimethylammoniobutanal:NAD+ 1-oxidoreductase | H2O + NAD + 4-Trimethylammoniobutanal <-> 2 H+ + NADH + gamma-butyrobetaine | cytosol | 1.2.1.3 | AP028031_1_1358 | -
(S)-Methylmalonate semialdehyde:NAD+ oxidoreductase | H2O + NAD + 3-Oxo-2-methylpropanoate <-> 2 H+ + NADH + Methylmalonate | cytosol | 1.2.1.3 | AP028031_1_1358 | -
N-Acetylputrescine:oxygen oxidoreductase(deaminating)(flavin-containing) | H2O + O2 + N-Acetylputrescine -> H2O2 + NH3 + N4-Acetylaminobutanal | cytosol | 1.4.3.4 | AP028031_1_535 or AP028031_1_545 | -
N4-Acetylaminobutanal:NAD+ oxidoreductase | H2O + NAD + N4-Acetylaminobutanal <-> 2 H+ + NADH + 4-Acetamidobutanoate | cytosol | 1.2.1.3 | AP028031_1_1358 | -
Imidazole acetaldehyde:NAD+ oxidoreductase | H2O + NAD + Imidazole acetaldehyde <-> 2 H+ + NADH + 4-Imidazoleacetate | cytosol | 1.2.1.3 | AP028031_1_1358 | -
4-(2-Aminoethyl)-1,2-benzenediol:oxygen oxidoreductase(deaminating)(flavin-containing) | H2O + O2 + Dopamine -> H2O2 + NH3 + Protocatechuatealdehyde | cytosol | 1.4.3.4 | AP028031_1_535 or AP028031_1_545 | -
3,4-Dihydroxyphenylacetaldehyde:NAD+ oxidoreductase | H2O + NAD + Protocatechuatealdehyde <-> 2 H+ + NADH + Homoprotocatechuate | cytosol | 1.2.1.3 | AP028031_1_1358 | -
3alpha,7alpha-Dihydroxy-5beta-cholestan-26-al:NAD+ oxidoreductase | H2O + NAD + 3alpha,7alpha-Dihydroxy-5beta-cholestan-26-al <-> 2 H+ + NADH + 3alpha,7alpha-Dihydroxy-5beta-cholestanate | cytosol | 1.2.1.3 | AP028031_1_1358 | -
N-Methylhistamine:oxygen oxidoreductase (deaminating) (copper-containing) | H2O + O2 + 3-Methylhistamine -> H2O2 + NH3 + Methylimidazoleacetaldehyde | cytosol | 1.4.3.4 | AP028031_1_535 or AP028031_1_545 | -
3-Methoxytyramine:oxygen oxidoreductase (deaminating) (copper-containing) | H2O + O2 + 3-Methoxytyramine -> H2O2 + NH3 + 3-Methoxy-4-hydroxyphenylacetaldehyde | cytosol | 1.4.3.4 | AP028031_1_535 or AP028031_1_545 | -
L-Normetanephrine:oxygen oxidoreductase (deaminating) (copper-containing) | H2O + O2 + L-Normetanephrine -> H2O2 + NH3 + 3-Methoxy-4-hydroxyphenylglycolaldehyde | cytosol | 1.4.3.4 | AP028031_1_535 or AP028031_1_545 | -
3-Methoxy-4-hydroxyphenylglycolaldehyde:NAD+ oxidoreductase | H2O + NAD + 3-Methoxy-4-hydroxyphenylglycolaldehyde <-> 2 H+ + NADH + Vanillylmandelic acid | cytosol | 1.2.1.3 | AP028031_1_1358 | -
L-Metanephrine:oxygen oxidoreductase (deaminating) (flavin-containing) | H2O + O2 + L-Metanephrine -> H2O2 + Methanamine + 3-Methoxy-4-hydroxyphenylglycolaldehyde | cytosol | 1.4.3.4 | AP028031_1_535 or AP028031_1_545 | -
3-Hydroxykynurenamine:oxygen oxidoreductase(deaminating)(flavin-containing) | O2 + 3-Hydroxykynurenamine -> H2O2 + NH3 + Quinoline-4,8-diol | cytosol | 1.4.3.4 | AP028031_1_535 or AP028031_1_545 | -
5-Hydroxykynurenamine:oxygen oxidoreductase(deaminating)(flavin-containing) | O2 + 5-Hydroxykynurenamine -> H2O2 + NH3 + Quinoline-4,6-diol | cytosol | 1.4.3.4 | AP028031_1_535 or AP028031_1_545 | -
Chloroacetaldehyde:NAD+ oxidoreductase | H2O + NAD + 2-Chloroethanal <-> 2 H+ + NADH + Chloroacetic acid | cytosol | 1.2.1.3 | - | -
Aldehyde:NAD+ oxidoreductase | H2O + NAD + Perillaldehyde <-> 2 H+ + NADH + Perillic acid | cytosol | 1.2.1.3 | AP028031_1_1358 | -
1-octanal dehydrogenase (NAD+) | H2O + NAD + octanal <-> 2 H+ + NADH + octanoate | cytosol | 1.2.1.3 | AP028031_1_1358 | -
fatty aldehyde dehydrogenase | H2O + NAD + 1-Octanal <-> 2 H+ + NADH + octanoate | cytosol | 1.2.1.3 | AP028031_1_1358 | -
didemethylcitalopram:oxygen oxidoreductase(deaminating)(flavin-containing) | H2O + O2 + Didemethylcitalopram -> H2O2 + NH3 + Citalopram aldehyde | cytosol | 1.4.3.4 | AP028031_1_535 or AP028031_1_545 | -
Citalopram:oxygen oxidoreductase(deaminating)(flavin-containing) | H2O + O2 + Citalopram -> H2O2 + Citalopram aldehyde + (CH3)2NH | cytosol | 1.4.3.4 | AP028031_1_535 or AP028031_1_545 | -
Demethylcitalopram:oxygen oxidoreductase(deaminating)(flavin-containing) | H2O + O2 + Demethylcitalopram -> H2O2 + Methanamine + Citalopram aldehyde | cytosol | 1.4.3.4 | AP028031_1_535 or AP028031_1_545 | -
aldehyde dehydrogenase, putative / antiquitin, putative | H2O + NADP + Acetaldehyde -> 2 H+ + NADPH + Acetate | cytosol | 1.2.1.3 | AP028031_1_1358 | -
3-Butyn-1-al:NAD+ oxidoreductase | H2O + NAD + 3-Butyn-1-al <-> 2 H+ + NADH + 3-Butynoate | cytosol | 1.2.1.3 | AP028031_1_1358 | -

Genes: AP028031_1_1358, AP028031_1_535, AP028031_1_545

Subsystem: aromatic biogenic amine degradation (bacteria)